Carbon metabolism - Pseudoalteromonas sp. PS1M3
KEGG pathway psps01200
Organism: Pseudoalteromonas sp. PS1M3 (Prokaryotes > Bacteria > other Gammaproteobacteria > Pseudoalteromonas)
The steps and any description are KEGG's general ones. This genome's genes are matched to them by orthology.
Only part of this genome's gene assignments is listed here.
Class: Pathway map

[Glycolysis, core module involving three-carbon compounds (module M00002, complete in this genome)]
1) Glycerone phosphate <=> D-Glyceraldehyde 3-phosphate. D-Glyceraldehyde 3-phosphate <=> Glycerone phosphate (R01015, EC 5.3.1.1). Catalysed by triosephosphate isomerase (TIM): tpiA (PS1M3_08940).
2) D-Glyceraldehyde 3-phosphate <=> 3-Phospho-D-glyceroyl phosphate. D-Glyceraldehyde 3-phosphate + Orthophosphate + NAD+ <=> 3-Phospho-D-glyceroyl phosphate + NADH + H+ (R01061, EC 1.2.1.12). Catalysed by glyceraldehyde 3-phosphate dehydrogenase (phosphorylating): gapB (PS1M3_11190), hexC (PS1M3_13900).
3) 3-Phospho-D-glyceroyl phosphate <=> 3-Phospho-D-glycerate. ATP + 3-Phospho-D-glycerate <=> ADP + 3-Phospho-D-glyceroyl phosphate (R01512, EC 2.7.2.3). Catalysed by phosphoglycerate kinase: pgk (PS1M3_25070).
4) 3-Phospho-D-glycerate <=> 2-Phospho-D-glycerate. 2-Phospho-D-glycerate <=> 3-Phospho-D-glycerate (R01518, EC 5.4.2.12). Catalysed by 2,3-bisphosphoglycerate-independent phosphoglycerate mutase: gpmI (PS1M3_28770).
5) 2-Phospho-D-glycerate <=> Phosphoenolpyruvate. 2-Phospho-D-glycerate <=> Phosphoenolpyruvate + H2O (R00658, EC 4.2.1.11). Catalysed by enolase 1/2/3: eno (PS1M3_23600).
6) Phosphoenolpyruvate => Pyruvate. ATP + Pyruvate <=> ADP + Phosphoenolpyruvate (R00200, EC 2.7.1.40). Catalysed by pyruvate kinase: pykA (PS1M3_14320).

[Methylcitrate cycle (module M00982, complete in this genome)]
1) Oxaloacetate + Propanoyl-CoA <=> 2-Methylcitrate. 2-Methylcitrate + CoA <=> Propanoyl-CoA + Oxaloacetate + H2O (R00931, EC 2.3.3.5). Catalysed by 2-methylcitrate synthase: prpC (PS1M3_18070).
2) 2-Methylcitrate => 2-Methyl-trans-aconitate. 2-Methylcitrate <=> 2-Methyl-trans-aconitate + H2O (R11263, EC 4.2.1.117). Catalysed by 2-methylcitrate dehydratase (2-methyl-trans-aconitate forming): acnD (PS1M3_18060).
3) 2-Methyl-trans-aconitate <=> (Z)-But-2-ene-1,2,3-tricarboxylate (R11264, EC 5.3.3.-). Catalysed by 2-methylaconitate isomerase: PS1M3_18050.
4) (Z)-But-2-ene-1,2,3-tricarboxylate <=> (2S,3R)-3-Hydroxybutane-1,2,3-tricarboxylate. (2S,3R)-3-Hydroxybutane-1,2,3-tricarboxylate <=> (Z)-But-2-ene-1,2,3-tricarboxylate + H2O (R04425, EC 4.2.1.99). Catalysed by aconitate hydratase A / 2-methylisocitrate dehydratase: PS1M3_30740.
5) (2S,3R)-3-Hydroxybutane-1,2,3-tricarboxylate <=> Succinate. (2S,3R)-3-Hydroxybutane-1,2,3-tricarboxylate <=> Pyruvate + Succinate (R00409, EC 4.1.3.30). Catalysed by methylisocitrate lyase: prpB (PS1M3_18080).
6) Succinate <=> Fumarate. Quinone + Succinate <=> Hydroquinone + Fumarate (R02164, EC 1.3.5.1). Catalysed by succinate dehydrogenase flavoprotein subunit: sdhA (PS1M3_16730); succinate dehydrogenase iron-sulfur subunit: sdhB (PS1M3_16720); succinate dehydrogenase cytochrome b subunit: sdhC (PS1M3_16750); succinate dehydrogenase membrane anchor subunit: sdhD (PS1M3_16740).
7) Fumarate <=> (S)-Malate. (S)-Malate <=> Fumarate + H2O (R01082, EC 4.2.1.2). Catalysed by fumarate hydratase, class II: fumC (PS1M3_00440).
8) (S)-Malate <=> Oxaloacetate. (S)-Malate + NAD+ <=> Oxaloacetate + NADH + H+ (R00342, EC 1.1.1.37). Catalysed by malate dehydrogenase: mdh (PS1M3_28460).

[Pentose phosphate pathway, oxidative phase, glucose-6P => ribulose-5P (module M00006, complete in this genome)]
1) beta-D-Glucose 6-phosphate => D-Glucono-1,5-lactone 6-phosphate. beta-D-Glucose 6-phosphate + NADP+ <=> D-Glucono-1,5-lactone 6-phosphate + NADPH + H+ (R02736, EC 1.1.1.363, 1.1.1.49). Catalysed by glucose-6-phosphate 1-dehydrogenase: zwf (PS1M3_19950). Alternatively: beta-D-Glucose 6-phosphate + NAD+ <=> D-Glucono-1,5-lactone 6-phosphate + NADH + H+ (R10907, EC 1.1.1.363). Catalysed by glucose-6-phosphate 1-dehydrogenase: zwf.
2) D-Glucono-1,5-lactone 6-phosphate => 6-Phospho-D-gluconate. D-Glucono-1,5-lactone 6-phosphate + H2O <=> 6-Phospho-D-gluconate (R02035, EC 3.1.1.31). Catalysed by 6-phosphogluconolactonase: pgl (PS1M3_19940).
3) 6-Phospho-D-gluconate => D-Ribulose 5-phosphate. 6-Phospho-D-gluconate + NADP+ <=> D-Ribulose 5-phosphate + CO2 + NADPH + H+ (R01528, EC 1.1.1.44). Catalysed by 6-phosphogluconate dehydrogenase: gnd (PS1M3_14330). Alternatively: 6-Phospho-D-gluconate + NAD+ <=> D-Ribulose 5-phosphate + CO2 + NADH + H+ (R10221, EC 1.1.1.343). Catalysed by 6-phosphogluconate dehydrogenase: gnd.

[Citrate cycle, first carbon oxidation, oxaloacetate => 2-oxoglutarate (module M00010, complete in this genome)]
1) Oxaloacetate + Acetyl-CoA <=> Citrate. Citrate + CoA <=> Acetyl-CoA + H2O + Oxaloacetate (R00351, EC 2.3.3.1, 2.3.3.5). Catalysed by citrate synthase: gltA (PS1M3_16760); 2-methylcitrate synthase: prpC.
2) Citrate => Isocitrate. Citrate <=> cis-Aconitate + H2O (R01325, EC 4.2.1.3). Catalysed by aconitate hydratase A / 2-methylisocitrate dehydratase: PS1M3_30740. Then: Isocitrate <=> cis-Aconitate + H2O (R01900, EC 4.2.1.3). Catalysed by aconitate hydratase A / 2-methylisocitrate dehydratase: PS1M3_30740. Alternatively: Citrate <=> Isocitrate (R01324, EC 4.2.1.3). Catalysed by aconitate hydratase A / 2-methylisocitrate dehydratase: PS1M3_30740.
3) Isocitrate => 2-Oxoglutarate. Isocitrate + NADP+ <=> Oxalosuccinate + NADPH + H+ (R01899, EC 1.1.1.42). Catalysed by isocitrate dehydrogenase: icd (PS1M3_13300). Then: Oxalosuccinate <=> 2-Oxoglutarate + CO2 (R00268, EC 1.1.1.42). Catalysed by isocitrate dehydrogenase: icd. Alternatively: Isocitrate + NADP+ <=> 2-Oxoglutarate + CO2 + NADPH + H+ (R00267, EC 1.1.1.42). Catalysed by isocitrate dehydrogenase: icd. Alternatively: Isocitrate + NAD+ <=> 2-Oxoglutarate + CO2 + NADH + H+ (R00709, EC 1.1.1.41). Catalysed by isocitrate dehydrogenase (NAD+): PS1M3_37950.

[Pentose phosphate pathway, non-oxidative phase, fructose-6P => ribose-5P (module M00007, complete in this genome)]
1) D-Fructose 6-phosphate + D-Glyceraldehyde 3-phosphate <=> D-Erythrose 4-phosphate + D-Xylulose 5-phosphate (R01067, EC 2.2.1.1). Catalysed by transketolase: tktA (PS1M3_24300).
2) D-Erythrose 4-phosphate + D-Fructose 6-phosphate <=> Sedoheptulose 7-phosphate + D-Glyceraldehyde 3-phosphate. Sedoheptulose 7-phosphate + D-Glyceraldehyde 3-phosphate <=> D-Erythrose 4-phosphate + D-Fructose 6-phosphate (R08575, EC 2.2.1.2). Catalysed by transaldolase: tal (PS1M3_27000).
3) Sedoheptulose 7-phosphate + D-Glyceraldehyde 3-phosphate <=> D-Ribose 5-phosphate + D-Xylulose 5-phosphate (R01641, EC 2.2.1.1). Catalysed by transketolase: tktA.
4) D-Xylulose 5-phosphate <=> D-Ribulose 5-phosphate. Reaction R01529.
5) D-Ribulose 5-phosphate <=> D-Ribose 5-phosphate. D-Ribose 5-phosphate <=> D-Ribulose 5-phosphate (R01056, EC 5.3.1.6). Catalysed by ribose 5-phosphate isomerase A: rpiA (PS1M3_24340).

[Entner-Doudoroff pathway, glucose-6P => glyceraldehyde-3P + pyruvate (module M00008, complete in this genome)]
1) beta-D-Glucose 6-phosphate => D-Glucono-1,5-lactone 6-phosphate. Reaction R02736 (zwf), as in step 1 of module M00006.
2) D-Glucono-1,5-lactone 6-phosphate => 6-Phospho-D-gluconate. Reaction R02035 (pgl), as in step 2 of module M00006.
3) 6-Phospho-D-gluconate => 2-Dehydro-3-deoxy-6-phospho-D-gluconate. 6-Phospho-D-gluconate <=> 2-Dehydro-3-deoxy-6-phospho-D-gluconate + H2O (R02036, EC 4.2.1.12). Catalysed by phosphogluconate dehydratase: edd (PS1M3_13880).
4) 2-Dehydro-3-deoxy-6-phospho-D-gluconate <=> D-Glyceraldehyde 3-phosphate + Pyruvate (R05605, EC 4.1.2.14). Catalysed by 2-dehydro-3-deoxyphosphogluconate aldolase / (4S)-4-hydroxy-2-oxoglutarate aldolase: PS1M3_13890.

[Cysteine biosynthesis, serine => cysteine (module M00021, complete in this genome)]
1) L-Serine => O-Acetyl-L-serine. L-Serine + Acetyl-CoA <=> O-Acetyl-L-serine + CoA (R00586, EC 2.3.1.30). Catalysed by serine O-acetyltransferase: cysE (PS1M3_24520).
2) O-Acetyl-L-serine + Hydrogen sulfide => L-Cysteine. O-Acetyl-L-serine + Hydrogen sulfide <=> L-Cysteine + Acetate (R00897, EC 2.5.1.47). Catalysed by cysteine synthase: cysK (PS1M3_11060).

[Reductive pentose phosphate cycle (Calvin cycle) (module M00165, partly present)]
1) CO2 + D-Ribulose 1,5-bisphosphate => 3-Phospho-D-glycerate. Reaction R00024.
2) 3-Phospho-D-glycerate <=> 3-Phospho-D-glyceroyl phosphate. Reaction R01512 (pgk), as in step 3 of module M00002.
3) 3-Phospho-D-glyceroyl phosphate <=> D-Glyceraldehyde 3-phosphate. Reaction R01061 (gapB, hexC), as in step 2 of module M00002.
4) D-Glyceraldehyde 3-phosphate <=> Glycerone phosphate. Reaction R01015 (tpiA), as in step 1 of module M00002.
5) D-Glyceraldehyde 3-phosphate + Glycerone phosphate <=> D-Fructose 1,6-bisphosphate. D-Fructose 1,6-bisphosphate <=> Glycerone phosphate + D-Glyceraldehyde 3-phosphate (R01068, EC 4.1.2.13). Catalysed by fructose-bisphosphate aldolase, class II: fba (PS1M3_25060).
6) D-Fructose 1,6-bisphosphate => D-Fructose 6-phosphate. D-Fructose 1,6-bisphosphate + H2O <=> D-Fructose 6-phosphate + Orthophosphate (R00762, EC 3.1.3.11). Catalysed by fructose-1,6-bisphosphatase I: fbp (PS1M3_04440).
7) D-Fructose 6-phosphate + D-Glyceraldehyde 3-phosphate <=> D-Erythrose 4-phosphate + D-Xylulose 5-phosphate. Reaction R01067 (tktA), as in step 1 of module M00007.
8) D-Erythrose 4-phosphate + Glycerone phosphate => Sedoheptulose 1,7-bisphosphate. Sedoheptulose 1,7-bisphosphate <=> Glycerone phosphate + D-Erythrose 4-phosphate (R01829, EC 4.1.2.13). Catalysed by fructose-bisphosphate aldolase, class II: fba.
9) From the product of step 7: D-Erythrose 4-phosphate + D-Fructose 6-phosphate <=> Sedoheptulose 7-phosphate + D-Glyceraldehyde 3-phosphate. Reaction R08575 (tal), as in step 2 of module M00007.
10) From the product of step 8: Sedoheptulose 1,7-bisphosphate => Sedoheptulose 7-phosphate. Reaction R01845.
11) Sedoheptulose 7-phosphate + D-Glyceraldehyde 3-phosphate <=> D-Ribose 5-phosphate + D-Xylulose 5-phosphate. Reaction R01641 (tktA), as in step 3 of module M00007.
12) D-Ribose 5-phosphate <=> D-Ribulose 5-phosphate. Reaction R01056 (rpiA), as in step 5 of module M00007.
13) From the product of step 11: D-Xylulose 5-phosphate <=> D-Ribulose 5-phosphate. Reaction R01529.
14) D-Ribulose 5-phosphate => D-Ribulose 1,5-bisphosphate. Reaction R01523.

[Glycolysis (Embden-Meyerhof pathway), glucose => pyruvate (module M00001, partly present)]
1) alpha-D-Glucose => alpha-D-Glucose 6-phosphate. ATP + alpha-D-Glucose <=> ADP + alpha-D-Glucose 6-phosphate (R01786, EC 2.7.1.2). Catalysed by glucokinase: glk (PS1M3_13860).
2) alpha-D-Glucose 6-phosphate <=> D-Fructose 6-phosphate (R13199, EC 5.3.1.9). Catalysed by glucose-6-phosphate isomerase: pgi (PS1M3_19960).
3) D-Fructose 6-phosphate => D-Fructose 1,6-bisphosphate. Reaction R00756 or R05805.
4) D-Fructose 1,6-bisphosphate <=> Glycerone phosphate + D-Glyceraldehyde 3-phosphate. Reaction R01068 (fba), as in step 5 of module M00165.
5) Glycerone phosphate <=> D-Glyceraldehyde 3-phosphate. Reaction R01015 (tpiA), as in step 1 of module M00002.
6) D-Glyceraldehyde 3-phosphate <=> 3-Phospho-D-glyceroyl phosphate. Reaction R01061 (gapB, hexC), as in step 2 of module M00002.
7) 3-Phospho-D-glyceroyl phosphate <=> 3-Phospho-D-glycerate. Reaction R01512 (pgk), as in step 3 of module M00002.
8) 3-Phospho-D-glycerate <=> 2-Phospho-D-glycerate. Reaction R01518 (gpmI), as in step 4 of module M00002.
9) 2-Phospho-D-glycerate <=> Phosphoenolpyruvate. Reaction R00658 (eno), as in step 5 of module M00002.
10) Phosphoenolpyruvate => Pyruvate. Reaction R00200 (pykA), as in step 6 of module M00002.

[Glycine cleavage system (module M00621, partly present)]
1) Glycine + Lipoylprotein <=> [Protein]-S8-aminomethyldihydrolipoyllysine + CO2 (R03425, EC 1.4.4.2). Catalysed by glycine cleavage system P protein (glycine dehydrogenase): gcvP (PS1M3_05740).
2) [Protein]-S8-aminomethyldihydrolipoyllysine + Tetrahydrofolate <=> Dihydrolipoylprotein + 5,10-Methylenetetrahydrofolate + Ammonia (R04125, EC 2.1.2.10). Catalysed by glycine cleavage system T protein (aminomethyltransferase): gcvT (PS1M3_05720).
3) Dihydrolipoylprotein => Lipoylprotein. Reaction R03815.
4) From the substrate of step 2: Glycine + Tetrahydrofolate => Ammonia + 5,10-Methylenetetrahydrofolate. Glycine + Tetrahydrofolate + NAD+ <=> 5,10-Methylenetetrahydrofolate + Ammonia + CO2 + NADH + H+ (R01221, EC 1.4.1.27). Catalysed by glycine cleavage system P protein (glycine dehydrogenase): gcvP; glycine cleavage system T protein (aminomethyltransferase): gcvT; glycine cleavage system H protein: gcvH (PS1M3_05730).

[Serine biosynthesis, glycerate-3P => serine (module M00020, partly present)]
1) 3-Phospho-D-glycerate => 3-Phosphonooxypyruvate. 3-Phospho-D-glycerate + NAD+ <=> 3-Phosphonooxypyruvate + NADH + H+ (R01513, EC 1.1.1.95). Catalysed by D-3-phosphoglycerate dehydrogenase / 2-oxoglutarate reductase: serA (PS1M3_24350).
2) 3-Phosphonooxypyruvate => O-Phospho-L-serine. O-Phospho-L-serine + 2-Oxoglutarate <=> 3-Phosphonooxypyruvate + L-Glutamate (R04173, EC 2.6.1.52). Catalysed by phosphoserine aminotransferase: serC (PS1M3_15130).
3) O-Phospho-L-serine => L-Serine. Reaction R00582.

[C4-dicarboxylic acid cycle, phosphoenolpyruvate carboxykinase type (module M00170, partly present)]
1) Phosphoenolpyruvate => Oxaloacetate. Orthophosphate + Oxaloacetate <=> H2O + Phosphoenolpyruvate + CO2 (R00345, EC 4.1.1.31). Catalysed by phosphoenolpyruvate carboxylase: ppc (PS1M3_36460).
2) Oxaloacetate <=> L-Aspartate. Reaction R00355.
3) L-Aspartate <=> Oxaloacetate. Reaction R00355.
4) Oxaloacetate => Phosphoenolpyruvate. ATP + Oxaloacetate <=> ADP + Phosphoenolpyruvate + CO2 (R00341, EC 4.1.1.49). Catalysed by phosphoenolpyruvate carboxykinase (ATP): pckA (PS1M3_02240).

[Further reactions]
Acetyl-CoA => Malonyl-CoA. ATP + Acetyl-CoA + HCO3- <=> ADP + Orthophosphate + Malonyl-CoA (R00742, EC 6.4.1.2). Catalysed by acetyl-CoA carboxylase carboxyl transferase subunit beta: accD1 (PS1M3_09070); acetyl-CoA carboxylase biotin carboxyl carrier protein: accB (PS1M3_29770).
3-Hydroxypropionyl-CoA => Propenoyl-CoA. 3-Hydroxypropionyl-CoA <=> Propenoyl-CoA + H2O (R03045, EC 4.2.1.17). Catalysed by 3-hydroxyacyl-CoA dehydrogenase / enoyl-CoA hydratase / 3-hydroxybutyryl-CoA epimerase: fadJ (PS1M3_21680); 3-hydroxyacyl-CoA dehydrogenase / enoyl-CoA hydratase / 3-hydroxybutyryl-CoA epimerase / enoyl-CoA isomerase: fadB (PS1M3_00110).
Crotonoyl-CoA <=> (S)-3-Hydroxybutanoyl-CoA. (S)-3-Hydroxybutanoyl-CoA <=> Crotonoyl-CoA + H2O (R03026, EC 4.2.1.17). Catalysed by 3-hydroxyacyl-CoA dehydrogenase / enoyl-CoA hydratase / 3-hydroxybutyryl-CoA epimerase: fadJ; 3-hydroxyacyl-CoA dehydrogenase / enoyl-CoA hydratase / 3-hydroxybutyryl-CoA epimerase / enoyl-CoA isomerase: fadB.
(S)-3-Hydroxybutanoyl-CoA <=> Acetoacetyl-CoA. (S)-3-Hydroxybutanoyl-CoA + NAD+ <=> Acetoacetyl-CoA + NADH + H+ (R01975, EC 1.1.1.35). Catalysed by 3-hydroxyacyl-CoA dehydrogenase / enoyl-CoA hydratase / 3-hydroxybutyryl-CoA epimerase: fadJ; 3-hydroxyacyl-CoA dehydrogenase / enoyl-CoA hydratase / 3-hydroxybutyryl-CoA epimerase / enoyl-CoA isomerase: fadB.
Pyruvate => Phosphoenolpyruvate. ATP + Pyruvate + H2O <=> AMP + Phosphoenolpyruvate + Orthophosphate (R00199, EC 2.7.9.2). Catalysed by pyruvate, water dikinase: ppsA (PS1M3_39160).
Succinate <=> Succinyl-CoA. ATP + Succinate + CoA <=> ADP + Orthophosphate + Succinyl-CoA (R00405, EC 6.2.1.5). Catalysed by succinyl-CoA synthetase beta subunit: sucC (PS1M3_16690).
Glycine => L-Serine. 5,10-Methylenetetrahydrofolate + Glycine + H2O <=> Tetrahydrofolate + L-Serine (R00945, EC 2.1.2.1). Catalysed by glycine hydroxymethyltransferase: glyA (PS1M3_06130).
(S)-Malate <=> Pyruvate. (S)-Malate + NAD+ <=> Pyruvate + CO2 + NADH + H+ (R00214, EC 1.1.1.38). Catalysed by malate dehydrogenase (oxaloacetate-decarboxylating): maeA (PS1M3_15920).
Acetate <=> Acetyl phosphate. ATP + Acetate <=> ADP + Acetyl phosphate (R00315, EC 2.7.2.1). Catalysed by acetate kinase: ackA (PS1M3_13590).
Acetate => Acetyl-CoA. ATP + Acetate + CoA <=> AMP + Diphosphate + Acetyl-CoA (R00235, EC 6.2.1.1). Catalysed by acetyl-CoA synthetase: acsA (PS1M3_24050).
10-Formyltetrahydrofolate => 5,10-Methenyltetrahydrofolate. 5,10-Methenyltetrahydrofolate + H2O <=> 10-Formyltetrahydrofolate + H+ (R01655, EC 3.5.4.9). Catalysed by methylenetetrahydrofolate dehydrogenase (NADP+) / methenyltetrahydrofolate cyclohydrolase: folD (PS1M3_09390).
5,10-Methenyltetrahydrofolate => 5,10-Methylenetetrahydrofolate. 5,10-Methylenetetrahydrofolate + NADP+ <=> 5,10-Methenyltetrahydrofolate + NADPH (R01220, EC 1.5.1.5). Catalysed by methylenetetrahydrofolate dehydrogenase (NADP+) / methenyltetrahydrofolate cyclohydrolase: folD.
3-Oxopropanoate => Acetyl-CoA. 3-Oxopropanoate + CoA + NAD+ <=> Acetyl-CoA + CO2 + NADH + H+ (R00705, EC 1.2.1.18, 1.2.1.27). Catalysed by malonate-semialdehyde dehydrogenase (acetylating) / methylmalonate-semialdehyde dehydrogenase: ivdB (PS1M3_15440).
3-Oxopropanoate => Acetyl-CoA. 3-Oxopropanoate + CoA + NADP+ <=> Acetyl-CoA + CO2 + NADPH + H+ (R00706, EC 1.2.1.18). Catalysed by malonate-semialdehyde dehydrogenase (acetylating) / methylmalonate-semialdehyde dehydrogenase: ivdB.
D-Ribose 5-phosphate <=> 5-Phospho-alpha-D-ribose 1-diphosphate. ATP + D-Ribose 5-phosphate <=> AMP + 5-Phospho-alpha-D-ribose 1-diphosphate (R01049, EC 2.7.6.1). Catalysed by ribose-phosphate pyrophosphokinase: prs (PS1M3_20900).
(S)-Malate <=> Acetyl-CoA + Glyoxylate. (S)-Malate + CoA <=> Acetyl-CoA + H2O + Glyoxylate (R00472, EC 2.3.3.9). Catalysed by malate synthase: glcB (PS1M3_33590).
Crotonoyl-CoA => Butanoyl-CoA. Butanoyl-CoA + NAD+ <=> Crotonoyl-CoA + NADH + H+ (R01171, EC 1.3.1.44). Catalysed by enoyl-[acyl-carrier protein] reductase / trans-2-enoyl-CoA reductase (NAD+): fabV (PS1M3_07330).
2-Oxoglutarate => Succinyl-CoA. 2-Oxoglutarate + CoA + NAD+ <=> Succinyl-CoA + CO2 + NADH + H+ (R08549, EC 1.2.1.105). Catalysed by 2-oxoglutarate dehydrogenase E1 component: sucA (PS1M3_16710); 2-oxoglutarate dehydrogenase E2 component (dihydrolipoamide succinyltransferase): sucB (PS1M3_16700).
alpha-D-Glucose 6-phosphate <=> beta-D-Fructose 6-phosphate (R02740, EC 5.3.1.9). Catalysed by glucose-6-phosphate isomerase: pgi.
L-Serine => Ammonia + Pyruvate. L-Serine <=> Pyruvate + Ammonia (R00220, EC 4.3.1.19). Catalysed by threonine dehydratase: ilvA (PS1M3_02730).

[Modules complete in this genome]
Cysteine biosynthesis, serine => cysteine (M00021)
Citrate cycle, first carbon oxidation, oxaloacetate => 2-oxoglutarate (M00010)
Citrate cycle, second carbon oxidation, 2-oxoglutarate => oxaloacetate (M00011)
Glyoxylate cycle (M00012)
Glycolysis, core module involving three-carbon compounds (M00002)
PRPP biosynthesis, ribose-5P => PRPP (M00005)
Pentose phosphate pathway, oxidative phase, glucose-6P => ribulose-5P (M00006)
Pentose phosphate pathway, non-oxidative phase, fructose-6P => ribose-5P (M00007)
Entner-Doudoroff pathway, glucose-6P => glyceraldehyde-3P + pyruvate (M00008)
Phosphate acetyltransferase-acetate kinase pathway, acetyl-CoA => acetate (M00579)
CAM (Crassulacean acid metabolism), dark (M00168)
Methylcitrate cycle (M00982)
